A KEGG organism pathway
Organism: Mycobacterium tuberculosis EAI5/NITR206 (Prokaryotes > Bacteria > Actinomycetota > Mycobacterium)
Derived from the reference map by orthology, which does not show that the pathway is active here.

## Reaction sequence 1 (genes listed for only part of it)
1. Decaprenol phosphate + UDP-N-acetyl-D-glucosamine => GlcNAc-pyrophosphoryldecaprenol. UDP-N-acetyl-D-glucosamine + Decaprenol phosphate <=> UMP + GlcNAc-pyrophosphoryldecaprenol (R12075, EC 2.7.8.35). Catalysed by UDP-GlcNAc:undecaprenyl-phosphate/decaprenyl-phosphate GlcNAc-1-phosphate transferase: J114_07015.
2. GlcNAc-pyrophosphoryldecaprenol + dTDP-L-rhamnose => Rhamnosyl-N-acetyl-glucosaminyl-decaprenyl diphosphate. Reaction R12077. No gene is listed for this step.
3. Rhamnosyl-N-acetyl-glucosaminyl-decaprenyl diphosphate + UDP-alpha-D-galactofuranose => Glycolipid 3. UDP-alpha-D-galactofuranose + Rhamnosyl-N-acetyl-glucosaminyl-decaprenyl diphosphate <=> UDP + Glycolipid 3 (R12078, EC 2.4.1.287). Catalysed by rhamnopyranosyl-N-acetylglucosaminyl-diphospho-decaprenol beta-1,3/1,4-galactofuranosyltransferase: J114_20205.
4. Glycolipid 3 => Glycolipid 4. UDP-alpha-D-galactofuranose + Glycolipid 3 <=> UDP + Glycolipid 4 (R12079, EC 2.4.1.287). Catalysed by rhamnopyranosyl-N-acetylglucosaminyl-diphospho-decaprenol beta-1,3/1,4-galactofuranosyltransferase: J114_20205.
5. Glycolipid 4 => Glycolipid 5. UDP-alpha-D-galactofuranose + Glycolipid 4 <=> UDP + Glycolipid 5 (R12080, EC 2.4.1.288). Catalysed by galactofuranosylgalactofuranosylrhamnosyl-N-acetylglucosaminyl-diphospho-decaprenol beta-1,5/1,6-galactofuranosyltransferase: J114_20340.

## Further reactions
- AGP + Trehalose monomycolate => mAGP. Trehalose monomycolate + AGP <=> alpha,alpha-Trehalose + mAGP (R13278, EC 2.3.1.-). Catalysed by diacylglycerol O-acyltransferase / trehalose O-mycolyltransferase / mycolyltransferase Ag85: J114_00710, J114_20320, J114_10050.

## Other genes on the map
- J114_20250: arabinofuranosyl transferase A [K13686; EC 2.4.2.46]
- J114_20325: hypothetical protein [K13687; EC 2.4.2.-]
- J114_14270: integral membrane protein [K16647; EC 2.4.2.47]
- J114_20260: integral membrane indolylacetylinositolarabinosyltransferase [K11385; EC 2.4.2.-]
- J114_20265: arabinosyltransferase B [K11386; EC 2.4.2.-]
- J114_01290: hypothetical protein [K16648; EC 2.4.2.-]
- J114_20190: transmembrane protein [K22902]

## Compounds on the reference map, across all species
Arabinogalactan; Decaprenol phosphate; dTDP-L-rhamnose; Crosslinked peptidoglycan; Mycobacterial trehalose monomycolate; UDP-N-acetyl-D-glucosamine; GlcNAc-pyrophosphoryldecaprenol; Rhamnosyl-N-acetyl-glucosaminyl-decaprenyl diphosphate; Glycolipid 3; Glycolipid 4; Glycolipid 5; C50-P-P-GlcNAc-Rha-linked galactan polymer; (Araf)1 (Galf)12 (GlcNAc)1 (LRha)1 (PP-C50)1; UDP-alpha-D-galactofuranose

The pathway described above: Arabinogalactan biosynthesis - Mycobacterium - Mycobacterium tuberculosis EAI5/NITR206
KEGG pathway mtue00572
Class: Metabolism > Glycan biosynthesis and metabolism

Just like lipoarabinomannan (map00571), arabinogalactan (AG) is a major heteropolysaccharide found on the mycobacterium cell wall. AG consists of a linear galactan chain of galactofuranosyl (Galf) residues covalently connected to peptidoglycan (PG), with branches of three similar arabinan chains comprising arabinofuranosyl (Araf) residues. The non-reducing ends of arabinans are often covalently attached to the long fatty acids of mycolic acids. Thus, the covalently linked network of PG and mycolylated AG, termed the mycolyl-arabinogalactan-peptidoglycan (mAGP) complex, forms an exceptionally robust cell wall and provides a permeability barrier to antibiotics.

## Related pathways
- Amino sugar and nucleotide sugar metabolism; Polyketide sugar unit biosynthesis; Peptidoglycan biosynthesis
